One subsystem of AGORA2 Bacillus megaterium QM B1551, a genome-scale metabolic model of Bacillus megaterium QM B1551, version 2.01: 14 reactions and 18 genes.

reaction | equation | compartment | EC | gene rule | PMID
Acetyl Coenzyme A C-Acetyltransferase | 2 Acetyl-CoA ⇌ Acetoacetyl-CoA + CoA | cytosol | 2.3.1.9 | BMQ_RS25100 or (BMQ_RS12170 or BMQ_RS21260 or BMQ_RS24210 or BMQ_RS11580) or (BMQ_RS12170 or BMQ_RS21260 or BMQ_RS24210 or BMQ_RS11580) | -
anthranilate synthase | chorismate + L-glutamine → anthranilate + L-glutamate + H+ + Pyruvate | cytosol | 4.1.3.27 | BMQ_RS20860 and BMQ_RS00470 | -
anthranilate phosphoribosyltransferase | anthranilate + 5-Phospho-alpha-D-ribose 1-diphosphate → Diphosphate + N-(5-Phospho-D-ribosyl)anthranilate | cytosol | 2.4.2.18 | BMQ_RS20855 | -
phosphoribosylanthranilate isomerase | N-(5-Phospho-D-ribosyl)anthranilate ⇌ 1-(2-Carboxyphenylamino)-1-deoxy-D-ribulose 5-phosphate | cytosol | 5.3.1.24 | BMQ_RS20845 | -
indole-3-glycerol-phosphate synthase | 1-(2-Carboxyphenylamino)-1-deoxy-D-ribulose 5-phosphate + H+ → C-(3-Indolyl)-glycerol 3-phosphate + CO2 + H2O | cytosol | 4.1.1.48 | BMQ_RS20850 | -
tryptophan synthase (indoleglycerol phosphate) | C-(3-Indolyl)-glycerol 3-phosphate + L-serine → Glyceraldehyde 3-phosphate + H2O + L-tryptophan | cytosol | 4.2.1.20 | BMQ_RS20835 and BMQ_RS20840 | -
(1S,2R)-1-C-(indol-3-yl)glycerol 3-phosphate | C-(3-Indolyl)-glycerol 3-phosphate ⇌ Glyceraldehyde 3-phosphate + Indole | cytosol | 4.2.1.20 | BMQ_RS20835 and BMQ_RS20840 | -
tryptophan synthase (indole) | Indole + L-serine → H2O + L-tryptophan | cytosol | 4.2.1.122, 4.2.1.20 | BMQ_RS20840 and BMQ_RS20835 | -
L-Tryptophan:Oxygen 2, 3-Oxidoreductase (Decyclizing) | O2 + L-tryptophan → N-formyl-L-kynurenine | cytosol | 1.13.11.11, 1.13.11.52 | BMQ_RS17305 | -
N-Formyl-L-Kynurenine Amidohydrolase | N-formyl-L-kynurenine + H2O → L-kynurenine + Formate + H+ | cytosol | 3.5.1.9 | BMQ_RS17940 or BMQ_RS17310 or BMQ_RS18345 | -
anthranilate synthase 2 | chorismate + Ammonium → anthranilate + H2O + H+ + Pyruvate | cytosol | 4.1.3.27 | BMQ_RS20860 and BMQ_RS00470 | -
3-Hydroxy-L-Kynurenine Hydrolase | H2O + 3-hydroxy-L-kynurenine → 3-hydroxyanthranilate + L-alanine | cytosol | 3.7.1.3 | BMQ_RS17295 | -
3-Hydroxyanthranilate 3, 4-Dioxygenase | 3-hydroxyanthranilate + O2 → cis,cis-2-amino-3-(3-oxoprop-1-enyl)but-2-enedioate + H+ | cytosol | 1.13.11.6 | BMQ_RS17355 | -
Quinolinate Synthase (Eukaryotic) | cis,cis-2-amino-3-(3-oxoprop-1-enyl)but-2-enedioate → H2O + H+ + quinolinate(2-) | cytosol | - | BMQ_RS17355 | -

Subsystem: Tryptophan metabolism